Cardiolipin Biosynthesis CL(18:2(9Z,12Z)/18:4(6Z,9Z,12Z,15Z)/18:4(6Z,9Z,12Z,15Z)/14:0) (SMP0217854)

Organism: Homo sapiens
Category: Metabolite Pathway / Metabolic

Description:
Cardiolipin (CL) is an important component of the inner mitochondrial membrane where it constitutes about 20% of the total lipid composition. It is essential for the optimal function of numerous enzymes that are involved in mitochondrial energy metabolism (Wikipedia). Cardiolipin biosynthesis occurs mainly in the mitochondria, but there also exists an alternative synthesis route for CDP-diacylglycerol that takes place in the endoplasmic reticulum. This second route may supplement this pathway. All membrane-localized enzymes are coloured dark green in the image. First, dihydroxyacetone phosphate (or glycerone phosphate) from glycolysis is used by the cytosolic enzyme glycerol-3-phosphate dehydrogenase [NAD(+)] to synthesize sn-glycerol 3-phosphate. Second, the mitochondrial outer membrane enzyme glycerol-3-phosphate acyltransferase esterifies an acyl-group to the sn-1 position of sn-glycerol 3-phosphate to form 1-acyl-sn-glycerol 3-phosphate (lysophosphatidic acid or LPA). Third, the enzyme 1-acyl-sn-glycerol-3-phosphate acyltransferase converts LPA into phosphatidic acid (PA or 1,2-diacyl-sn-glycerol 3-phosphate) by esterifying an acyl-group to the sn-2 position of the glycerol backbone. PA is then transferred to the inner mitochondrial membrane to continue cardiolipin synthesis. Fourth, magnesium-dependent phosphatidate cytidylyltransferase catalyzes the conversion of PA into CDP-diacylglycerol. Fifth, CDP-diacylglycerol--glycerol-3-phosphate 3-phosphatidyltransferase synthesizes phosphatidylglycerophosphate (PGP). Sixth, phosphatidylglycerophosphatase and protein-tyrosine phosphatase dephosphorylates PGP to form phosphatidylglycerol (PG). Last, cardiolipin synthase catalyzes the synthesis of cardiolipin by transferring a phosphatidyl group from a second CDP-diacylglycerol to PG. It requires a divalent metal cation cofactor.

References:
PMID 16678169, PMID 21173190, PMID 22409430, PMID 16460752, PMID 24549054, PMID 7772607, PMID 14702039, PMID 17974005